A KEGG organism pathway
Organism: Roseateles amylovorans (Prokaryotes > Bacteria > Betaproteobacteria > Roseateles)
Genes are placed on KEGG's reference pathway by orthology. The organism may not use every step.
Only part of this genome's gene assignments is listed here.

Reaction sequence 1:
1. Pyruvate => (S)-2-Acetolactate. (S)-2-Acetolactate + CO2 <=> 2 Pyruvate (R00226, EC 2.2.1.6). Catalysed by acetolactate synthase I/II/III large subunit: N4261_08785, N4261_19155; acetolactate synthase I/III small subunit: ilvN (N4261_19150).
2. (S)-2-Acetolactate <=> 3-Hydroxy-3-methyl-2-oxobutanoic acid (R05071, EC 1.1.1.86). Catalysed by ketol-acid reductoisomerase: ilvC (N4261_19145).
3. 3-Hydroxy-3-methyl-2-oxobutanoic acid => (R)-2,3-Dihydroxy-3-methylbutanoate. (R)-2,3-Dihydroxy-3-methylbutanoate + NADP+ <=> 3-Hydroxy-3-methyl-2-oxobutanoic acid + NADPH + H+ (R04440, EC 1.1.1.86). Catalysed by ketol-acid reductoisomerase: ilvC.
* Alternative to steps 2-3: (S)-2-Acetolactate => (R)-2,3-Dihydroxy-3-methylbutanoate. (R)-2,3-Dihydroxy-3-methylbutanoate + NADP+ <=> (S)-2-Acetolactate + NADPH + H+ (R04439, EC 1.1.1.86). Catalysed by ketol-acid reductoisomerase: ilvC.
4. (R)-2,3-Dihydroxy-3-methylbutanoate => 3-Methyl-2-oxobutanoic acid. (R)-2,3-Dihydroxy-3-methylbutanoate <=> 3-Methyl-2-oxobutanoic acid + H2O (R04441, EC 4.2.1.9). Catalysed by dihydroxy-acid dehydratase: ilvD (N4261_09715).
5. 3-Methyl-2-oxobutanoic acid <=> L-Valine. L-Valine + 2-Oxoglutarate <=> 3-Methyl-2-oxobutanoic acid + L-Glutamate (R01214, EC 2.6.1.42). Catalysed by branched-chain amino acid aminotransferase: N4261_01545.
6. New starting compound: 2-Oxobutanoate => (S)-2-Aceto-2-hydroxybutanoate. Pyruvate + 2-Oxobutanoate <=> (S)-2-Aceto-2-hydroxybutanoate + CO2 (R08648, EC 2.2.1.6). Catalysed by acetolactate synthase I/II/III large subunit: N4261_08785, N4261_19155; acetolactate synthase I/III small subunit: ilvN.
7. (S)-2-Aceto-2-hydroxybutanoate <=> (R)-3-Hydroxy-3-methyl-2-oxopentanoate (R05069, EC 1.1.1.86). Catalysed by ketol-acid reductoisomerase: ilvC.
8. (R)-3-Hydroxy-3-methyl-2-oxopentanoate => (R)-2,3-Dihydroxy-3-methylpentanoate. (R)-2,3-Dihydroxy-3-methylpentanoate + NADP+ <=> (R)-3-Hydroxy-3-methyl-2-oxopentanoate + NADPH + H+ (R05068, EC 1.1.1.86). Catalysed by ketol-acid reductoisomerase: ilvC.
9. (R)-2,3-Dihydroxy-3-methylpentanoate => (S)-3-Methyl-2-oxopentanoic acid. (R)-2,3-Dihydroxy-3-methylpentanoate <=> (S)-3-Methyl-2-oxopentanoic acid + H2O (R05070, EC 4.2.1.9). Catalysed by dihydroxy-acid dehydratase: ilvD.
10. (S)-3-Methyl-2-oxopentanoic acid <=> L-Isoleucine. L-Isoleucine + 2-Oxoglutarate <=> (S)-3-Methyl-2-oxopentanoic acid + L-Glutamate (R02199, EC 2.6.1.42). Catalysed by branched-chain amino acid aminotransferase: N4261_01545.

Reaction sequence 2:
1. L-Aspartate => 4-Phospho-L-aspartate. ATP + L-Aspartate <=> ADP + 4-Phospho-L-aspartate (R00480, EC 2.7.2.4). Catalysed by aspartate kinase: N4261_09400.
2. 4-Phospho-L-aspartate => L-Aspartate 4-semialdehyde. L-Aspartate 4-semialdehyde + Orthophosphate + NADP+ <=> 4-Phospho-L-aspartate + NADPH + H+ (R02291, EC 1.2.1.11). Catalysed by aspartate-semialdehyde dehydrogenase: asd (N4261_10305).
3. L-Aspartate 4-semialdehyde => (2S,4S)-4-Hydroxy-2,3,4,5-tetrahydrodipicolinate. L-Aspartate 4-semialdehyde + Pyruvate <=> (2S,4S)-4-Hydroxy-2,3,4,5-tetrahydrodipicolinate + H2O (R10147, EC 4.3.3.7). Catalysed by 4-hydroxy-tetrahydrodipicolinate synthase: dapA (N4261_16445).
4. (2S,4S)-4-Hydroxy-2,3,4,5-tetrahydrodipicolinate => 2,3,4,5-Tetrahydrodipicolinate. 2,3,4,5-Tetrahydrodipicolinate + NAD+ + H2O <=> (2S,4S)-4-Hydroxy-2,3,4,5-tetrahydrodipicolinate + NADH + H+ (R04198, EC 1.17.1.8). Catalysed by 4-hydroxy-tetrahydrodipicolinate reductase: dapB (N4261_24740). Alternatively: 2,3,4,5-Tetrahydrodipicolinate + NADP+ + H2O <=> (2S,4S)-4-Hydroxy-2,3,4,5-tetrahydrodipicolinate + NADPH + H+ (R04199, EC 1.17.1.8). Catalysed by 4-hydroxy-tetrahydrodipicolinate reductase: dapB.
5. 2,3,4,5-Tetrahydrodipicolinate => N-Succinyl-2-L-amino-6-oxoheptanedioate. Succinyl-CoA + 2,3,4,5-Tetrahydrodipicolinate + H2O <=> CoA + N-Succinyl-2-L-amino-6-oxoheptanedioate (R04365, EC 2.3.1.117). Catalysed by 2,3,4,5-tetrahydropyridine-2,6-dicarboxylate N-succinyltransferase: dapD (N4261_10445).
6. N-Succinyl-2-L-amino-6-oxoheptanedioate => N-Succinyl-LL-2,6-diaminoheptanedioate. N-Succinyl-LL-2,6-diaminoheptanedioate + 2-Oxoglutarate <=> N-Succinyl-2-L-amino-6-oxoheptanedioate + L-Glutamate (R04475, EC 2.6.1.17). Catalysed by acetylornithine/N-succinyldiaminopimelate aminotransferase: N4261_11335; N-succinyldiaminopimelate aminotransferase: dapC (N4261_10450).
7. N-Succinyl-LL-2,6-diaminoheptanedioate => LL-2,6-Diaminoheptanedioate. N-Succinyl-LL-2,6-diaminoheptanedioate + H2O <=> Succinate + LL-2,6-Diaminoheptanedioate (R02734, EC 3.5.1.18). Catalysed by succinyl-diaminopimelate desuccinylase: dapE (N4261_10435).
8. LL-2,6-Diaminoheptanedioate <=> meso-2,6-Diaminoheptanedioate (R02735, EC 5.1.1.7). Catalysed by diaminopimelate epimerase: dapF (N4261_03620).
9. meso-2,6-Diaminoheptanedioate => L-Lysine. meso-2,6-Diaminoheptanedioate <=> L-Lysine + CO2 (R00451, EC 4.1.1.20). Catalysed by diaminopimelate decarboxylase: lysA (N4261_07120), N4261_09860.

Reaction sequence 3:
1. 5-Phospho-alpha-D-ribose 1-diphosphate => 1-(5-Phospho-D-ribosyl)-ATP. 1-(5-Phospho-D-ribosyl)-ATP + Diphosphate <=> ATP + 5-Phospho-alpha-D-ribose 1-diphosphate (R01071, EC 2.4.2.17). Catalysed by ATP phosphoribosyltransferase: hisG (N4261_21235); ATP phosphoribosyltransferase regulatory subunit: N4261_18820.
2. 1-(5-Phospho-D-ribosyl)-ATP => Phosphoribosyl-AMP. 1-(5-Phospho-D-ribosyl)-ATP + H2O <=> Phosphoribosyl-AMP + Diphosphate (R04035, EC 3.6.1.31). Catalysed by phosphoribosyl-ATP pyrophosphohydrolase: N4261_07430.
3. Phosphoribosyl-AMP => 5-(5-Phospho-D-ribosylaminoformimino)-1-(5-phosphoribosyl)-imidazole-4-carboxamide. Phosphoribosyl-AMP + H2O <=> 5-(5-Phospho-D-ribosylaminoformimino)-1-(5-phosphoribosyl)-imidazole-4-carboxamide (R04037, EC 3.5.4.19). Catalysed by phosphoribosyl-AMP cyclohydrolase: hisI (N4261_07425).
4. 5-(5-Phospho-D-ribosylaminoformimino)-1-(5-phosphoribosyl)-imidazole-4-carboxamide <=> N-(5'-Phospho-D-1'-ribulosylformimino)-5-amino-1-(5''-phospho-D-ribosyl)-4-imidazolecarboxamide (R04640, EC 5.3.1.16). Catalysed by phosphoribosylformimino-5-aminoimidazole carboxamide ribotide isomerase: hisA (N4261_21190).
5. N-(5'-Phospho-D-1'-ribulosylformimino)-5-amino-1-(5''-phospho-D-ribosyl)-4-imidazolecarboxamide => D-erythro-1-(Imidazol-4-yl)glycerol 3-phosphate. N-(5'-Phospho-D-1'-ribulosylformimino)-5-amino-1-(5''-phospho-D-ribosyl)-4-imidazolecarboxamide + L-Glutamine <=> D-erythro-1-(Imidazol-4-yl)glycerol 3-phosphate + 1-(5'-Phosphoribosyl)-5-amino-4-imidazolecarboxamide + L-Glutamate (R04558, EC 4.3.2.10). Catalysed by imidazole glycerol-phosphate synthase subunit HisF: hisF (N4261_21185), N4261_22060; imidazole glycerol-phosphate synthase subunit HisH: hisH (N4261_21195), hisH (N4261_22055).
6. D-erythro-1-(Imidazol-4-yl)glycerol 3-phosphate => 3-(Imidazol-4-yl)-2-oxopropyl phosphate. D-erythro-1-(Imidazol-4-yl)glycerol 3-phosphate <=> 3-(Imidazol-4-yl)-2-oxopropyl phosphate + H2O (R03457, EC 4.2.1.19). Catalysed by imidazoleglycerol-phosphate dehydratase: hisB (N4261_21200).
7. 3-(Imidazol-4-yl)-2-oxopropyl phosphate => L-Histidinol phosphate. L-Histidinol phosphate + 2-Oxoglutarate <=> 3-(Imidazol-4-yl)-2-oxopropyl phosphate + L-Glutamate (R03243, EC 2.6.1.9). Catalysed by histidinol-phosphate aminotransferase: hisC (N4261_21205).
8. L-Histidinol phosphate => L-Histidinol. L-Histidinol phosphate + H2O <=> L-Histidinol + Orthophosphate (R03013, EC 3.1.3.15). Catalysed by histidinol-phosphatase: N4261_11375.
9. L-Histidinol => L-Histidinal. L-Histidinol + NAD+ <=> L-Histidinal + NADH + H+ (R03012, EC 1.1.1.23). Catalysed by histidinol dehydrogenase: hisD (N4261_21230).
10. L-Histidinal => L-Histidine. L-Histidinal + H2O + NAD+ <=> L-Histidine + NADH + H+ (R01163, EC 1.1.1.23). Catalysed by histidinol dehydrogenase: hisD.

Reaction sequence 4:
1. Phosphoenolpyruvate + D-Erythrose 4-phosphate => 2-Dehydro-3-deoxy-D-arabino-heptonate 7-phosphate. Phosphoenolpyruvate + D-Erythrose 4-phosphate + H2O <=> 2-Dehydro-3-deoxy-D-arabino-heptonate 7-phosphate + Orthophosphate (R01826, EC 2.5.1.54). Catalysed by 3-deoxy-7-phosphoheptulonate synthase: N4261_05015, N4261_16360.
2. 2-Dehydro-3-deoxy-D-arabino-heptonate 7-phosphate => 3-Dehydroquinate. 2-Dehydro-3-deoxy-D-arabino-heptonate 7-phosphate <=> 3-Dehydroquinate + Orthophosphate (R03083, EC 4.2.3.4). Catalysed by 3-dehydroquinate synthase: aroB (N4261_05255).
3. 3-Dehydroquinate => 3-Dehydroshikimate. 3-Dehydroquinate <=> 3-Dehydroshikimate + H2O (R03084, EC 4.2.1.10). Catalysed by 3-dehydroquinate dehydratase II: aroQ (N4261_22560).
4. 3-Dehydroshikimate => Shikimate. Shikimate + NADP+ <=> 3-Dehydroshikimate + NADPH + H+ (R02413, EC 1.1.1.25). Catalysed by shikimate dehydrogenase: aroE (N4261_22540).
5. Shikimate => Shikimate 3-phosphate. ATP + Shikimate <=> ADP + Shikimate 3-phosphate (R02412, EC 2.7.1.71). Catalysed by shikimate kinase: N4261_05250.
6. Shikimate 3-phosphate => 5-O-(1-Carboxyvinyl)-3-phosphoshikimate. Phosphoenolpyruvate + Shikimate 3-phosphate <=> Orthophosphate + 5-O-(1-Carboxyvinyl)-3-phosphoshikimate (R03460, EC 2.5.1.19). Catalysed by 3-phosphoshikimate 1-carboxyvinyltransferase: N4261_16655.
7. 5-O-(1-Carboxyvinyl)-3-phosphoshikimate => Chorismate. 5-O-(1-Carboxyvinyl)-3-phosphoshikimate <=> Chorismate + Orthophosphate (R01714, EC 4.2.3.5). Catalysed by chorismate synthase: aroC (N4261_17620).

Reaction sequence 5:
1. Chorismate => Anthranilate. Chorismate + Ammonia <=> Anthranilate + Pyruvate + H2O (R00985, EC 4.1.3.27). Catalysed by anthranilate synthase component I: trpE (N4261_02835); anthranilate synthase component II: N4261_02840. Alternatively: Chorismate + L-Glutamine <=> Anthranilate + Pyruvate + L-Glutamate (R00986, EC 4.1.3.27). Catalysed by anthranilate synthase component I: trpE; anthranilate synthase component II: N4261_02840.
2. Anthranilate => N-(5-Phospho-D-ribosyl)anthranilate. N-(5-Phospho-D-ribosyl)anthranilate + Diphosphate <=> Anthranilate + 5-Phospho-alpha-D-ribose 1-diphosphate (R01073, EC 2.4.2.18). Catalysed by anthranilate phosphoribosyltransferase: trpD (N4261_02850).
3. N-(5-Phospho-D-ribosyl)anthranilate <=> 1-(2-Carboxyphenylamino)-1-deoxy-D-ribulose 5-phosphate (R03509, EC 5.3.1.24). Catalysed by phosphoribosylanthranilate isomerase: N4261_10320.
4. 1-(2-Carboxyphenylamino)-1-deoxy-D-ribulose 5-phosphate => Indoleglycerol phosphate. 1-(2-Carboxyphenylamino)-1-deoxy-D-ribulose 5-phosphate <=> Indoleglycerol phosphate + CO2 + H2O (R03508, EC 4.1.1.48). Catalysed by indole-3-glycerol phosphate synthase: trpC (N4261_02860).
5. Indoleglycerol phosphate => L-Tryptophan. L-Serine + Indoleglycerol phosphate <=> L-Tryptophan + D-Glyceraldehyde 3-phosphate + H2O (R02722, EC 4.2.1.20). Catalysed by tryptophan synthase alpha chain: trpA (N4261_10330); tryptophan synthase beta chain: trpB (N4261_10325).

Reaction sequence 6:
1. Glycerone phosphate <=> D-Glyceraldehyde 3-phosphate. D-Glyceraldehyde 3-phosphate <=> Glycerone phosphate (R01015, EC 5.3.1.1). Catalysed by triosephosphate isomerase (TIM): tpiA (N4261_14735).
2. D-Glyceraldehyde 3-phosphate <=> 3-Phospho-D-glyceroyl phosphate. D-Glyceraldehyde 3-phosphate + Orthophosphate + NAD+ <=> 3-Phospho-D-glyceroyl phosphate + NADH + H+ (R01061, EC 1.2.1.12). Catalysed by glyceraldehyde 3-phosphate dehydrogenase (phosphorylating): gap (N4261_24275).
3. 3-Phospho-D-glyceroyl phosphate <=> 3-Phospho-D-glycerate. ATP + 3-Phospho-D-glycerate <=> ADP + 3-Phospho-D-glyceroyl phosphate (R01512, EC 2.7.2.3). Catalysed by phosphoglycerate kinase: N4261_03335.
4. 3-Phospho-D-glycerate <=> 2-Phospho-D-glycerate. 2-Phospho-D-glycerate <=> 3-Phospho-D-glycerate (R01518, EC 5.4.2.11). Catalysed by 2,3-bisphosphoglycerate-dependent phosphoglycerate mutase: gpmA (N4261_22315); 2,3-bisphosphoglycerate-dependent phosphoglycerate mutase: N4261_24445.
5. 2-Phospho-D-glycerate <=> Phosphoenolpyruvate. 2-Phospho-D-glycerate <=> Phosphoenolpyruvate + H2O (R00658, EC 4.2.1.11). Catalysed by enolase 1/2/3: eno (N4261_11105).
6. Phosphoenolpyruvate => Pyruvate. ATP + Pyruvate <=> ADP + Phosphoenolpyruvate (R00200, EC 2.7.1.40). Catalysed by pyruvate kinase: pyk (N4261_03345).

Reaction sequence 7:
1. L-Aspartate => 4-Phospho-L-aspartate. Reaction R00480 (N4261_09400), as in step 1 of reaction sequence 2.
2. 4-Phospho-L-aspartate => L-Aspartate 4-semialdehyde. Reaction R02291 (asd), as in step 2 of reaction sequence 2.
3. L-Aspartate 4-semialdehyde => L-Homoserine. L-Homoserine + NAD+ <=> L-Aspartate 4-semialdehyde + NADH + H+ (R01773, EC 1.1.1.3). Catalysed by homoserine dehydrogenase: N4261_11660. Alternatively: L-Homoserine + NADP+ <=> L-Aspartate 4-semialdehyde + NADPH + H+ (R01775, EC 1.1.1.3). Catalysed by homoserine dehydrogenase: N4261_11660.
4. L-Homoserine => O-Phospho-L-homoserine. ATP + L-Homoserine <=> ADP + O-Phospho-L-homoserine (R01771, EC 2.7.1.39). Catalysed by homoserine kinase type II: N4261_07175.
5. O-Phospho-L-homoserine => L-Threonine. O-Phospho-L-homoserine + H2O <=> L-Threonine + Orthophosphate (R01466, EC 4.2.3.1). Catalysed by threonine synthase: thrC (N4261_11675).

Reaction sequence 8:
1. L-Glutamate => N-Acetyl-L-glutamate. Acetyl-CoA + L-Glutamate <=> CoA + N-Acetyl-L-glutamate (R00259, EC 2.3.1.1). Catalysed by glutamate N-acetyltransferase / amino-acid N-acetyltransferase: argJ (N4261_07525); amino-acid N-acetyltransferase: argA (N4261_18570).
2. N-Acetyl-L-glutamate => N-Acetyl-L-glutamate 5-phosphate. ATP + N-Acetyl-L-glutamate <=> ADP + N-Acetyl-L-glutamate 5-phosphate (R02649, EC 2.7.2.8). Catalysed by acetylglutamate kinase: argB (N4261_07395).
3. N-Acetyl-L-glutamate 5-phosphate => N-Acetyl-L-glutamate 5-semialdehyde. N-Acetyl-L-glutamate 5-semialdehyde + Orthophosphate + NADP+ <=> N-Acetyl-L-glutamate 5-phosphate + NADPH + H+ (R03443, EC 1.2.1.38). Catalysed by N-acetyl-gamma-glutamyl-phosphate reductase: argC (N4261_00535).
4. N-Acetyl-L-glutamate 5-semialdehyde => N-Acetylornithine. N-Acetylornithine + 2-Oxoglutarate <=> N-Acetyl-L-glutamate 5-semialdehyde + L-Glutamate (R02283, EC 2.6.1.11). Catalysed by acetylornithine/N-succinyldiaminopimelate aminotransferase: N4261_11335.
5. N-Acetylornithine => L-Ornithine. N-Acetylornithine + L-Glutamate <=> L-Ornithine + N-Acetyl-L-glutamate (R02282, EC 2.3.1.35). Catalysed by glutamate N-acetyltransferase / amino-acid N-acetyltransferase: argJ.

Reaction sequence 9:
1. D-Fructose 6-phosphate + D-Glyceraldehyde 3-phosphate <=> D-Erythrose 4-phosphate + D-Xylulose 5-phosphate (R01067, EC 2.2.1.1). Catalysed by transketolase: tkt (N4261_24265).
2. D-Erythrose 4-phosphate + D-Fructose 6-phosphate <=> Sedoheptulose 7-phosphate + D-Glyceraldehyde 3-phosphate. Sedoheptulose 7-phosphate + D-Glyceraldehyde 3-phosphate <=> D-Erythrose 4-phosphate + D-Fructose 6-phosphate (R08575, EC 2.2.1.2). Catalysed by transaldolase: tal (N4261_22815).
3. Sedoheptulose 7-phosphate + D-Glyceraldehyde 3-phosphate <=> D-Ribose 5-phosphate + D-Xylulose 5-phosphate (R01641, EC 2.2.1.1). Catalysed by transketolase: tkt.
4. D-Xylulose 5-phosphate <=> D-Ribulose 5-phosphate. D-Ribulose 5-phosphate <=> D-Xylulose 5-phosphate (R01529, EC 5.1.3.1). Catalysed by ribulose-phosphate 3-epimerase: rpe (N4261_02785).
5. D-Ribulose 5-phosphate <=> D-Ribose 5-phosphate. D-Ribose 5-phosphate <=> D-Ribulose 5-phosphate (R01056, EC 5.3.1.6). Catalysed by ribose 5-phosphate isomerase A: rpiA (N4261_16325).

Reaction sequence 10:
1. 3-Phospho-D-glycerate <=> 3-Phosphonooxypyruvate. 3-Phospho-D-glycerate + NAD+ <=> 3-Phosphonooxypyruvate + NADH + H+ (R01513, EC 1.1.1.95). Catalysed by D-3-phosphoglycerate dehydrogenase / 2-oxoglutarate reductase: N4261_17760.
2. 3-Phosphonooxypyruvate <=> O-Phospho-L-serine. O-Phospho-L-serine + 2-Oxoglutarate <=> 3-Phosphonooxypyruvate + L-Glutamate (R04173, EC 2.6.1.52). Catalysed by phosphoserine aminotransferase: serC (N4261_16640).
3. O-Phospho-L-serine => L-Serine. O-Phospho-L-serine + H2O <=> L-Serine + Orthophosphate (R00582, EC 3.1.3.3). Catalysed by phosphoserine phosphatase: serB (N4261_08810).

Reaction sequence 11:
1. Chorismate <=> Prephenate (R01715, EC 5.4.99.5). Catalysed by chorismate mutase / prephenate dehydratase: pheA (N4261_16645).
2. Prephenate => Phenylpyruvate. Prephenate <=> Phenylpyruvate + H2O + CO2 (R01373, EC 4.2.1.51). Catalysed by chorismate mutase / prephenate dehydratase: pheA.
3. Phenylpyruvate => L-Phenylalanine. L-Phenylalanine + 2-Oxoglutarate <=> Phenylpyruvate + L-Glutamate (R00694, EC 2.6.1.57, 2.6.1.9). Catalysed by histidinol-phosphate aminotransferase: hisC; aromatic-amino-acid transaminase: N4261_01630, N4261_14815.

Reaction sequence 12:
1. Chorismate => Prephenate. Reaction R01715 (pheA), as in step 1 of reaction sequence 11.
2. Prephenate => 3-(4-Hydroxyphenyl)pyruvate. Prephenate + NAD+ <=> 3-(4-Hydroxyphenyl)pyruvate + CO2 + NADH + H+ (R01728, EC 1.3.1.12). Catalysed by prephenate dehydrogenase: N4261_16650.
3. 3-(4-Hydroxyphenyl)pyruvate => L-Tyrosine. L-Tyrosine + 2-Oxoglutarate <=> 3-(4-Hydroxyphenyl)pyruvate + L-Glutamate (R00734, EC 2.6.1.57, 2.6.1.9). Catalysed by histidinol-phosphate aminotransferase: hisC; aromatic-amino-acid transaminase: N4261_01630, N4261_14815.

Reaction sequence 13:
1. Oxaloacetate + Acetyl-CoA => Citrate. Citrate + CoA <=> Acetyl-CoA + H2O + Oxaloacetate (R00351, EC 2.3.3.1). Catalysed by citrate synthase: gltA (N4261_10110), N4261_15870.
2. Citrate => Isocitrate. Citrate <=> cis-Aconitate + H2O (R01325, EC 4.2.1.3). Catalysed by aconitate hydratase 2 / 2-methylisocitrate dehydratase: acnB (N4261_10040); aconitate hydratase A / 2-methylisocitrate dehydratase: acnA (N4261_16835). Then: Isocitrate <=> cis-Aconitate + H2O (R01900, EC 4.2.1.3). Catalysed by aconitate hydratase 2 / 2-methylisocitrate dehydratase: acnB; aconitate hydratase A / 2-methylisocitrate dehydratase: acnA. Alternatively: Citrate <=> Isocitrate (R01324, EC 4.2.1.3). Catalysed by aconitate hydratase 2 / 2-methylisocitrate dehydratase: acnB; aconitate hydratase A / 2-methylisocitrate dehydratase: acnA.
3. Isocitrate => 2-Oxoglutarate. Isocitrate + NADP+ <=> Oxalosuccinate + NADPH + H+ (R01899, EC 1.1.1.42). Catalysed by isocitrate dehydrogenase: icd (N4261_09320). Then: Oxalosuccinate <=> 2-Oxoglutarate + CO2 (R00268, EC 1.1.1.42). Catalysed by isocitrate dehydrogenase: icd. Alternatively: Isocitrate + NADP+ <=> 2-Oxoglutarate + CO2 + NADPH + H+ (R00267, EC 1.1.1.42). Catalysed by isocitrate dehydrogenase: icd.

Reaction sequence 14:
1. L-Glutamate => L-Glutamyl 5-phosphate. ATP + L-Glutamate <=> ADP + L-Glutamyl 5-phosphate (R00239, EC 2.7.2.11). Catalysed by glutamate 5-kinase: proB (N4261_22745).
2. L-Glutamyl 5-phosphate => L-Glutamate 5-semialdehyde. L-Glutamate 5-semialdehyde + Orthophosphate + NADP+ <=> L-Glutamyl 5-phosphate + NADPH + H+ (R03313, EC 1.2.1.41). Catalysed by glutamate-5-semialdehyde dehydrogenase: N4261_24335.
3. L-Glutamate 5-semialdehyde => (S)-1-Pyrroline-5-carboxylate. L-Glutamate 5-semialdehyde <=> (S)-1-Pyrroline-5-carboxylate + H2O (R03314). Non-enzymatic.
4. (S)-1-Pyrroline-5-carboxylate => L-Proline. L-Proline + NADP+ <=> (S)-1-Pyrroline-5-carboxylate + NADPH + H+ (R01251, EC 1.5.1.2). Catalysed by pyrroline-5-carboxylate reductase: proC (N4261_00665).

Reaction sequence 15:
1. Carbamoyl phosphate + L-Ornithine => L-Citrulline. Carbamoyl phosphate + L-Ornithine <=> Orthophosphate + L-Citrulline (R01398, EC 2.1.3.3). Catalysed by ornithine carbamoyltransferase: argF (N4261_11330).
2. L-Citrulline + L-Aspartate => N-(L-Arginino)succinate. ATP + L-Citrulline + L-Aspartate <=> AMP + Diphosphate + N-(L-Arginino)succinate (R01954, EC 6.3.4.5). Catalysed by argininosuccinate synthase: argG (N4261_00820).
3. N-(L-Arginino)succinate => L-Arginine + Fumarate. N-(L-Arginino)succinate <=> Fumarate + L-Arginine (R01086, EC 4.3.2.1). Catalysed by argininosuccinate lyase: argH (N4261_18420).

Reaction sequence 16:
1. L-Serine => O-Acetyl-L-serine. L-Serine + Acetyl-CoA <=> O-Acetyl-L-serine + CoA (R00586, EC 2.3.1.30). Catalysed by serine O-acetyltransferase: cysE (N4261_11155), N4261_13220.
2. O-Acetyl-L-serine + Hydrogen sulfide => L-Cysteine. O-Acetyl-L-serine + Hydrogen sulfide <=> L-Cysteine + Acetate (R00897, EC 2.5.1.47). Catalysed by cysteine synthase: cysK (N4261_20305).

Reaction sequence 17:
1. L-Serine + L-Homocysteine => L-Cystathionine. L-Serine + L-Homocysteine <=> L-Cystathionine + H2O (R01290, EC 4.2.1.22). Catalysed by cystathionine beta-synthase: N4261_00285.
2. L-Cystathionine => L-Cysteine. L-Cystathionine + H2O <=> L-Cysteine + Ammonia + 2-Oxobutanoate (R01001, EC 4.4.1.1). Catalysed by cystathionine gamma-lyase: N4261_00280.

Reaction sequence 18 (genes listed for only part of it):
1. L-Aspartate => 4-Phospho-L-aspartate. Reaction R00480 (N4261_09400), as in step 1 of reaction sequence 2.
2. 4-Phospho-L-aspartate => L-Aspartate 4-semialdehyde. Reaction R02291 (asd), as in step 2 of reaction sequence 2.
3. L-Aspartate 4-semialdehyde => L-Homoserine. Reaction R01773 (N4261_11660), as in step 3 of reaction sequence 7. Alternatively: Reaction R01775 (N4261_11660), as in step 3 of reaction sequence 7.
4. L-Homoserine => O-Succinyl-L-homoserine. Succinyl-CoA + L-Homoserine <=> CoA + O-Succinyl-L-homoserine (R01777, EC 2.3.1.46). Catalysed by homoserine O-acetyltransferase/O-succinyltransferase: N4261_24635.
5. O-Succinyl-L-homoserine => L-Cystathionine. Reaction R03260.
6. From the product of step 3: L-Homoserine => O-Phospho-L-homoserine. Reaction R01771 (N4261_07175), as in step 4 of reaction sequence 7.
7. O-Phospho-L-homoserine => L-Cystathionine. Reaction R13363.
8. L-Cystathionine => L-Homocysteine. L-Cystathionine + H2O <=> L-Homocysteine + Ammonia + Pyruvate (R01286, EC 4.4.1.13). Catalysed by cysteine-S-conjugate beta-lyase: N4261_09005.
9. L-Homocysteine => L-Methionine. 5-Methyltetrahydrofolate + L-Homocysteine <=> Tetrahydrofolate + L-Methionine (R00946, EC 2.1.1.13). Catalysed by 5-methyltetrahydrofolate--homocysteine methyltransferase: N4261_02165, metH (N4261_02175).

Reaction sequence 19 (genes listed for only part of it):
1. Pyruvate => (R)-2-Methylmalate. Reaction R07399.
2. (R)-2-Methylmalate => 2-Methylmaleate. (R)-2-Methylmalate <=> 2-Methylmaleate + H2O (R03896, EC 4.2.1.35). Catalysed by 3-isopropylmalate/(R)-2-methylmalate dehydratase large subunit: leuC (N4261_10290); 3-isopropylmalate/(R)-2-methylmalate dehydratase small subunit: leuD (N4261_10295).
3. 2-Methylmaleate => D-erythro-3-Methylmalate. 2-Methylmaleate + H2O <=> D-erythro-3-Methylmalate (R03898, EC 4.2.1.35). Catalysed by 3-isopropylmalate/(R)-2-methylmalate dehydratase large subunit: leuC; 3-isopropylmalate/(R)-2-methylmalate dehydratase small subunit: leuD.
4. D-erythro-3-Methylmalate => 2-Oxobutanoate. 2-Oxobutanoate + CO2 + NADH + H+ <=> D-erythro-3-Methylmalate + NAD+ (R00994, EC 1.1.1.85). Catalysed by 3-isopropylmalate dehydrogenase: leuB (N4261_10300).

Further reactions:
* L-Threonine => 2-Oxobutanoate. L-Threonine <=> 2-Oxobutanoate + Ammonia (R00996, EC 4.3.1.19). Catalysed by threonine dehydratase: ilvA (N4261_05155); L-serine/L-threonine ammonia-lyase: N4261_05355.
* L-Methionine => S-Adenosyl-L-methionine. Orthophosphate + Diphosphate + S-Adenosyl-L-methionine <=> ATP + L-Methionine + H2O (R00177, EC 2.5.1.6). Catalysed by S-adenosylmethionine synthetase: metK (N4261_03610).
* L-Arginine => L-Ornithine + Urea. L-Arginine + H2O <=> L-Ornithine + Urea (R00551, EC 3.5.3.1). Catalysed by arginase: rocF (N4261_06470).
* D-Fructose 1,6-bisphosphate <=> D-Glyceraldehyde 3-phosphate. D-Fructose 1,6-bisphosphate <=> Glycerone phosphate + D-Glyceraldehyde 3-phosphate (R01068, EC 4.1.2.13). Catalysed by fructose-bisphosphate aldolase, class I: N4261_13455; fructose-bisphosphate aldolase, class II: fba (N4261_03355).
* Prephenate => L-Arogenate. Oxaloacetate + L-Arogenate <=> L-Aspartate + Prephenate (R01731, EC 2.6.1.57). Catalysed by aromatic-amino-acid transaminase: N4261_01630, N4261_14815.
* L-Arogenate => L-Phenylalanine. L-Arogenate <=> L-Phenylalanine + H2O + CO2 (R00691, EC 4.2.1.51). Catalysed by chorismate mutase / prephenate dehydratase: pheA.
* D-Ribose 5-phosphate => 5-Phospho-alpha-D-ribose 1-diphosphate. ATP + D-Ribose 5-phosphate <=> AMP + 5-Phospho-alpha-D-ribose 1-diphosphate (R01049, EC 2.7.6.1). Catalysed by ribose-phosphate pyrophosphokinase: N4261_20990.
* 3-Methyl-2-oxobutanoic acid => alpha-Isopropylmalate. alpha-Isopropylmalate + CoA <=> Acetyl-CoA + 3-Methyl-2-oxobutanoic acid + H2O (R01213, EC 2.3.3.13). Catalysed by 2-isopropylmalate synthase: N4261_19130, leuA (N4261_19135).
* alpha-Isopropylmalate => (2R,3S)-3-Isopropylmalate. (2R,3S)-3-Isopropylmalate <=> alpha-Isopropylmalate (R10170, EC 4.2.1.33). Catalysed by 3-isopropylmalate/(R)-2-methylmalate dehydratase large subunit: leuC; 3-isopropylmalate/(R)-2-methylmalate dehydratase small subunit: leuD.
* (2R,3S)-3-Isopropylmalate => 4-Methyl-2-oxopentanoate. (2R,3S)-3-Isopropylmalate + NAD+ <=> 4-Methyl-2-oxopentanoate + CO2 + NADH + H+ (R10052, EC 1.1.1.85). Catalysed by 3-isopropylmalate dehydrogenase: leuB.
* L-Aspartate => L-Asparagine. ATP + L-Aspartate + L-Glutamine + H2O <=> AMP + Diphosphate + L-Asparagine + L-Glutamate (R00578, EC 6.3.5.4). Catalysed by asparagine synthase (glutamine-hydrolysing): N4261_09795, N4261_16930.
* L-Glutamine => L-Glutamate. 2 L-Glutamate + NADP+ <=> L-Glutamine + 2-Oxoglutarate + NADPH + H+ (R00114, EC 1.4.1.13). Catalysed by glutamate synthase (NADPH) large chain: N4261_05270; glutamate synthase (NADPH) small chain: N4261_05275.
* L-Threonine <=> Glycine. L-Threonine <=> Glycine + Acetaldehyde (R00751, EC 4.1.2.48). Catalysed by threonine aldolase: ltaE (N4261_02845).
* Glycine <=> L-Serine. 5,10-Methylenetetrahydrofolate + Glycine + H2O <=> Tetrahydrofolate + L-Serine (R00945, EC 2.1.2.1). Catalysed by glycine hydroxymethyltransferase: N4261_10715.
* L-Serine => Pyruvate. L-Serine <=> Pyruvate + Ammonia (R00220, EC 4.3.1.17, 4.3.1.19). Catalysed by L-serine dehydratase: N4261_17530; threonine dehydratase: ilvA; L-serine/L-threonine ammonia-lyase: N4261_05355.
* L-Ornithine => L-Proline. L-Ornithine <=> L-Proline + Ammonia (R00671, EC 4.3.1.12). Catalysed by ornithine cyclodeaminase: N4261_05945.
* 2-Oxoglutarate <=> L-Glutamate. L-Alanine + 2-Oxoglutarate <=> Pyruvate + L-Glutamate (R00258, EC 2.6.1.2). Catalysed by alanine-synthesizing transaminase: N4261_11655.
* (S)-1-Pyrroline-5-carboxylate => L-Proline. L-Proline + NAD+ <=> (S)-1-Pyrroline-5-carboxylate + NADH + H+ (R01248, EC 1.5.1.2). Catalysed by pyrroline-5-carboxylate reductase: proC.
* O-Phospho-L-serine => L-Cysteine. O-Phospho-L-serine + Hydrogen sulfide <=> L-Cysteine + Orthophosphate (R07274, EC 2.5.1.47). Catalysed by cysteine synthase: cysK.
* O-Acetyl-L-serine => S-Sulfo-L-cysteine. O-Acetyl-L-serine + Thiosulfate <=> S-Sulfo-L-cysteine + Acetate (R03132, EC 2.5.1.144). Catalysed by S-sulfo-L-cysteine synthase (O-acetyl-L-serine-dependent): cysM (N4261_14510).
* L-Histidinol => L-Histidine. L-Histidinol + 2 NAD+ + H2O <=> L-Histidine + 2 NADH + 2 H+ (R01158, EC 1.1.1.23). Catalysed by histidinol dehydrogenase: hisD.
* L-Leucine <=> 4-Methyl-2-oxopentanoate. L-Leucine + 2-Oxoglutarate <=> 4-Methyl-2-oxopentanoate + L-Glutamate (R01090, EC 2.6.1.42). Catalysed by branched-chain amino acid aminotransferase: N4261_01545.

This pathway is Biosynthesis of amino acids - Roseateles amylovorans.
KEGG pathway roi01230
Class: Pathway map

This map presents a modular architecture of the biosynthesis pathways of twenty amino acids, which may be viewed as consisting of the core part and its extensions. The core part is the KEGG module for conversion of three-carbon compounds from glyceraldehyde-3P to pyruvate, together with the pathways around serine and glycine. This KEGG module is the most conserved one in the KEGG MODULE database and is found in almost all the completely sequenced genomes. The extensions are the pathways containing the reaction modules RM001, RM033, RM032, and RM002 for biosynthesis of branched-chain amino acids (left) and basic amino acids (bottom), and the pathways for biosynthesis of histidine and aromatic amino acids (top right). It is interesting to note that the so-called essential amino acids that cannot be synthesized in human and other organisms generally appear in these extensions. Furthermore, the bottom extension of basic amino acids appears to be most divergent containing multiple pathways for lysine biosynthesis and multiple gene sets for arginine biosynthesis.

Modules complete in this genome:
* Valine/isoleucine biosynthesis, pyruvate => valine / 2-oxobutanoate => isoleucine (M00019)
* Serine biosynthesis, glycerate-3P => serine (M00020)
* Cysteine biosynthesis, serine => cysteine (M00021)
* Shikimate pathway, phosphoenolpyruvate + erythrose-4P => chorismate (M00022)
* Tryptophan biosynthesis, chorismate => tryptophan (M00023)
* Phenylalanine biosynthesis, chorismate => phenylpyruvate => phenylalanine (M00024)
* Tyrosine biosynthesis, chorismate => HPP => tyrosine (M00025)
* Histidine biosynthesis, PRPP => histidine (M00026)
* Ornithine biosynthesis, glutamate => ornithine (M00028)
* Cysteine biosynthesis, homocysteine + serine => cysteine (M00338)
* Citrate cycle, first carbon oxidation, oxaloacetate => 2-oxoglutarate (M00010)
* Glycolysis, core module involving three-carbon compounds (M00002)
* PRPP biosynthesis, ribose-5P => PRPP (M00005)
* Pentose phosphate pathway, non-oxidative phase, fructose-6P => ribose-5P (M00007)
* Proline biosynthesis, glutamate => proline (M00015)
* Lysine biosynthesis, succinyl-DAP pathway, aspartate => lysine (M00016)
* Threonine biosynthesis, aspartate => homoserine => threonine (M00018)
* Isoleucine biosynthesis, threonine => 2-oxobutanoate => isoleucine (M00570)
* Leucine biosynthesis, 2-oxoisovalerate => 2-oxoisocaproate (M00432)
* Arginine biosynthesis, ornithine => arginine (M00844)
